One subsystem of LF82 (PaulineGHG/aucomana), a genome-scale metabolic model of an organism or community that the file does not name: 4 reactions and 4 genes.

reaction | equation | compartment | EC | gene rule | PMID
Serine hydroxymethyltransferase | L-serine + a tetrahydrofolate <-> a 5,10-methylenetetrahydrofolate + glycine + H2O | cytosol | - | LF82_0891 | -
L-serine dehydratase 1 | L-serine -> H2O + 2-aminoprop-2-enoate | cytosol | - | (LF82_2236) or (LF82_2094) or (LF82_2095) | -
RXN-15124 | 2-aminoprop-2-enoate -> 2-iminopropanoate | cytosol | - | - | -
RXN-15127 | H2O + 2-iminopropanoate -> pyruvate + ammonium | cytosol | - | - | -

Genes: LF82_0891, LF82_2236, LF82_2094, LF82_2095

Subsystem: glycine betaine degradation I